One subsystem of ECOR32_model (tsuruubi/ECORMA), a genome-scale metabolic model of an organism or community that the file does not name: 3 reactions and 5 genes.
The model file names no subsystems; reactions are grouped by the subsystem or pathway that their identifiers have in BiGG, VMH, KEGG or MetaCyc, so a group may be only a fragment of its pathway.

reaction | equation | compartment | EC | gene rule | PMID
D Galactosamine transport via PEPPyr  periplasm | D Galactosamine C6H13NO5 [periplasm] + Phosphoenolpyruvate [cytosol] -> D Galactosamine 6 phosphate C6H14NO8P [cytosol] + Pyruvate [cytosol] | several | - | ECOR32_cds_2828 and ECOR32_cds_2833 and ECOR32_cds_2834 | -
N Acetyl D Galactosamine 6 phosphate isomerase | D Galactosamine 6 phosphate C6H14NO8P + H2O -> Ammonium + D-Tagatose 6-phosphate | cytosol | 5.3.1.- | ECOR32_cds_2835 | -
Raffinose hydrolase | H2O + Raffinose -> D-Fructose + Melibiose | periplasm | 3.2.1.26 | ECOR32_cds_3755 | -

Genes: ECOR32_cds_2835, ECOR32_cds_2828, ECOR32_cds_2833, ECOR32_cds_2834, ECOR32_cds_3755

Subsystem: Alternate Carbon source